Organism: Prevotella copri
Category: Metabolite Pathway / Metabolic
Propagated by homology from SMP0290485

Description
The areCBA operon in Acinetobacter sp. strain ADP1 is activated in response to the presence of aromatic compounds, particularly benzyl acetate, which diffuses into the bacterial cell when its extracellular concentration reaches a threshold level. Upon entry into the cell, benzyl acetate serves as an inducer that triggers the transcriptional activation of the operon through the action of the regulatory protein AreR. AreR, a member of the NtrC/XylR family, binds to specific regulatory sequences located upstream of the promoter region of the areCBA operon, enhancing the RNA polymerase recruitment and initiation of transcription. The operon comprises three genes: areA, areB, and areC. The AreA protein, an esterase, catalyzes the hydrolysis of benzyl acetate, converting it into benzyl alcohol and acetic acid, thereby initiating the degradation process. Subsequently, the alcohol is converted into benzaldehyde by the action of AreB, an alcohol dehydrogenase, which facilitates the oxidation of benzyl alcohol to its corresponding aldehyde. Finally, AreC, a dehydrogenase, further processes benzaldehyde into salicylate, which integrates into the β-ketoadipate pathway for subsequent degradation, allowing the bacteria to utilize these aromatic compounds as carbon sources. This structured sequence of reactions, coupled with AreR's regulatory function, ensures efficient catabolism of benzyl alkanoates, allowing Acinetobacter sp. strain ADP1 to thrive in environments rich in these compounds. The coordinate induction of the areCBA operon through AreR exemplifies a finely tuned mechanism that responds dynamically to environmental cues, ultimately facilitating the bacterium's adaptability and metabolic versatility.

Pathway: Catabolism of benzyl esters into benzoates (areCBA operon) (SMP0540724)